One subsystem of L_lactis_NZ9000 (DriesClose/Validation-PaRMMoSaHN), a genome-scale metabolic model of an organism or community that the file does not name: 33 reactions and 1 gene.

reaction | equation | compartment | EC | gene rule | PMID
Butanoate:CoA ligase (AMP-forming) | ATP + CoA + Butyrate => PPi + H+ + AMP + Butyryl-CoA | cytosol | 6.2.1.2, 6.2.1.3 | KDHFCO_09475 | -
Palmitate:CoA ligase (AMP-forming) | ATP + CoA + Palmitate => PPi + H+ + AMP + Palmitoyl-CoA | cytosol | 6.2.1.2, 6.2.1.3 | KDHFCO_09475 | -
FACOAL140(ISO) | ATP + CoA + fa1 => PPi + AMP + fa1coa | cytosol | 6.2.1.2, 6.2.1.3 | KDHFCO_09475 | -
FACOAL150(anteiso) | ATP + CoA + fa4 => PPi + AMP + fa4coa | cytosol | 6.2.1.2, 6.2.1.3 | KDHFCO_09475 | -
FACOAL150(ISO) | ATP + CoA + fa3 => PPi + AMP + fa3coa | cytosol | 6.2.1.2, 6.2.1.3 | KDHFCO_09475 | -
FACOAL160(ISO) | ATP + CoA + fa6 => PPi + AMP + fa6coa | cytosol | 6.2.1.2, 6.2.1.3 | KDHFCO_09475 | -
FACOAL170(anteiso) | ATP + CoA + fa12 => PPi + AMP + fa12coa | cytosol | 6.2.1.2, 6.2.1.3 | KDHFCO_09475 | -
FACOAL170(ISO) | ATP + CoA + fa11 => PPi + AMP + fa11coa | cytosol | 6.2.1.2, 6.2.1.3 | KDHFCO_09475 | -
acyl-coenzyme A ligase | ATP + CoA + Myristic acid => PPi + H+ + AMP + Myristoyl-CoA | cytosol | 6.2.1.2, 6.2.1.3 | KDHFCO_09475 | -
fatty-acid-CoA ligase (decanoate transport via vectoral Co-A coupling) | ATP [cytosol] + CoA [cytosol] + H+ [extracellular space] + Decanoate [extracellular space] => PPi [cytosol] + 2 H+ [cytosol] + AMP [cytosol] + Decanoyl-CoA [cytosol] | several | 6.2.1.2, 6.2.1.3 | KDHFCO_09475 | -
fatty-acid-CoA ligase (dodecanoate transport via vectoral Co-A coupling) | ATP [cytosol] + CoA [cytosol] + H+ [extracellular space] + ddca [extracellular space] => PPi [cytosol] + 2 H+ [cytosol] + AMP [cytosol] + Lauroyl-CoA [cytosol] | several | 6.2.1.2, 6.2.1.3 | KDHFCO_09475 | -
fatty-acid-CoA ligase (tetradecanoate transport via vectoral Co-A coupling) | ATP [cytosol] + CoA [cytosol] + H+ [extracellular space] + Myristic acid [extracellular space] => PPi [cytosol] + 2 H+ [cytosol] + AMP [cytosol] + Myristoyl-CoA [cytosol] | several | 6.2.1.2, 6.2.1.3 | KDHFCO_09475 | -
fatty-acid-CoA ligase (tetradecenoate transport via vectoral Co-A coupling) | ATP [cytosol] + CoA [cytosol] + H+ [extracellular space] + tetradecenoate [extracellular space] => PPi [cytosol] + H+ [cytosol] + AMP [cytosol] + Tetradecenoyl-CoA [cytosol] | several | 6.2.1.2, 6.2.1.3 | KDHFCO_09475 | -
fatty-acid-CoA ligase (hexadecanoate transport via vectoral Co-A coupling) | ATP [cytosol] + CoA [cytosol] + H+ [extracellular space] + Palmitate [extracellular space] => PPi [cytosol] + 2 H+ [cytosol] + AMP [cytosol] + Palmitoyl-CoA [cytosol] | several | 6.2.1.2, 6.2.1.3 | KDHFCO_09475 | -
fatty-acid-CoA ligase (hexadecenoate transport via vectoral Co-A coupling) | ATP [cytosol] + CoA [cytosol] + H+ [extracellular space] + hexadecenoate [extracellular space] => PPi [cytosol] + H+ [cytosol] + AMP [cytosol] + Hexadecenoyl-CoA [cytosol] | several | 6.2.1.2, 6.2.1.3 | KDHFCO_09475 | -
fatty-acid-CoA ligase (octadecanoate transport via vectoral Co-A coupling) | ATP [cytosol] + CoA [cytosol] + H+ [extracellular space] + ocdca [extracellular space] => PPi [cytosol] + 2 H+ [cytosol] + AMP [cytosol] + strcoa [cytosol] | several | 6.2.1.2, 6.2.1.3 | KDHFCO_09475 | -
fatty-acid-CoA ligase (octadecenoate transport via vectoral Co-A coupling) | ATP [cytosol] + CoA [cytosol] + H+ [extracellular space] + octadecenoate [extracellular space] => PPi [cytosol] + H+ [cytosol] + AMP [cytosol] + Octadecenoyl-CoA [cytosol] | several | 6.2.1.2, 6.2.1.3 | KDHFCO_09475 | -
fatty-acid-CoA ligase (hexanoate transport via vectoral Co-A coupling) | ATP [cytosol] + CoA [cytosol] + H+ [extracellular space] + Hexanoate [extracellular space] => PPi [cytosol] + 2 H+ [cytosol] + AMP [cytosol] + Hexanoyl-CoA [cytosol] | several | 6.2.1.2, 6.2.1.3 | KDHFCO_09475 | -
fatty-acid-CoA ligase (octanoate transport via vectoral Co-A coupling) | ATP [cytosol] + CoA [cytosol] + H+ [extracellular space] + octanoate [extracellular space] => PPi [cytosol] + 2 H+ [cytosol] + AMP [cytosol] + Octanoyl-CoA [cytosol] | several | 6.2.1.2, 6.2.1.3 | KDHFCO_09475 | -
octanoyl-CoA ligase | ATP + CoA + octanoate => PPi + H+ + AMP + Octanoyl-CoA | cytosol | 6.2.1.2, 6.2.1.3 | KDHFCO_09475 | -
fatty-acid--CoA ligase (octadecynoate) | ATP + CoA + octadecynoate => PPi + AMP + Octadecynoyl-CoA | cytosol | 6.2.1.2, 6.2.1.3 | KDHFCO_09475 | -
acyl-coenzyme A ligase | ATP + CoA + ocdca => PPi + H+ + AMP + strcoa | cytosol | 6.2.1.2, 6.2.1.3 | KDHFCO_09475 | -
acyl-coenzyme A ligase | ATP + CoA + ddca => PPi + H+ + AMP + Lauroyl-CoA | cytosol | 6.2.1.2, 6.2.1.3 | KDHFCO_09475 | -
fatty-acid--CoA ligase (decanoate), peroxisomal | ATP + CoA + Decanoate => PPi + H+ + AMP + Decanoyl-CoA | cytosol | 6.2.1.2, 6.2.1.3 | KDHFCO_09475 | -
fatty-acid--CoA ligase (Iso-C16:1) | ATP + CoA + Fatty acid (Iso-C16:1) <=> PPi + H+ + AMP + Iso-C16:1 CoA | cytosol | 6.2.1.2, 6.2.1.3 | KDHFCO_09475 | -
fatty-acid--CoA ligase (anteiso-C17:1) | ATP + CoA + Fatty acid (Anteiso-C17:1) <=> PPi + H+ + AMP + Anteiso-C17:1 CoA | cytosol | 6.2.1.2, 6.2.1.3 | KDHFCO_09475 | -
fatty-acid--CoA ligase (Iso-C17:1) | ATP + CoA + Fatty acid (Iso-C17:1) <=> PPi + H+ + AMP + Iso-C17:1 CoA | cytosol | 6.2.1.2, 6.2.1.3 | KDHFCO_09475 | -
fatty-acid--CoA ligase (Iso-C14:0) | ATP + CoA + fa1 => PPi + AMP + Iso-C14:0 CoA | cytosol | 6.2.1.2, 6.2.1.3 | KDHFCO_09475 | -
fatty-acid--CoA ligase (anteiso-C15:0) | ATP + CoA + fa4 => PPi + AMP + Anteiso-C15:0 CoA | cytosol | 6.2.1.2, 6.2.1.3 | KDHFCO_09475 | -
fatty-acid--CoA ligase (Iso-C15:0) | ATP + CoA + fa3 => PPi + AMP + Iso-C15:0 CoA | cytosol | 6.2.1.2, 6.2.1.3 | KDHFCO_09475 | -
fatty-acid--CoA ligase (Iso-C16:0) | ATP + CoA + fa6 => PPi + AMP + Iso-C16:0 CoA | cytosol | 6.2.1.2, 6.2.1.3 | KDHFCO_09475 | -
fatty-acid--CoA ligase (Iso-C17:0) | ATP + CoA + fa11 => PPi + AMP + Iso-C17:0 CoA | cytosol | 6.2.1.2, 6.2.1.3 | KDHFCO_09475 | -
acyl coa transferase (c18:1(c9)) | ATP + CoA + Oleate => PPi + H+ + AMP + cis-octadec-9-enoyl-coa | cytosol | 6.2.1.2, 6.2.1.3 | KDHFCO_09475 | -

Subsystem: icosapentaenoate biosynthesis II (6-desaturase, mammals)